795 (SBRG/Pseudomonas_putida_GEMs): Pentose phosphate pathway
Organism: an organism or community that the file does not name
10 reactions and 14 genes.
The model file names no subsystems; reactions are grouped by the subsystem or pathway that their identifiers have in BiGG, VMH, KEGG or MetaCyc, so a group may be only a fragment of its pathway.

1. glucose 6 phosphate dehydrogenase (G6PDH2r), EC 1.1.1.49
   D-Glucose 6-phosphate + NADP+ => 6-phospho-D-glucono-1,5-lactone + H+ + NADPH  (cytosol)
   Genes: 12633_01043 or 12633_03644 or 12633_05465

2. 6 phosphogluconolactonase (PGL), EC 3.1.1.31
   6-phospho-D-glucono-1,5-lactone + H2O => 6-Phospho-D-gluconate + H+  (cytosol)
   Genes: 12633_01044

3. 6 phosphogluconate dehydratase (EDD), EC 4.2.1.12
   6-Phospho-D-gluconate => 2-Dehydro-3-deoxy-D-gluconate 6-phosphate + H2O  (cytosol)
   Genes: 12633_01032 or 12633_00974 or 12633_01325

4. 2 dehydro 3 deoxy phosphogluconate aldolase (EDA), EC 4.1.2.14
   2-Dehydro-3-deoxy-D-gluconate 6-phosphate => Glyceraldehyde 3-phosphate + Pyruvate  (cytosol)
   Genes: 12633_01045

5. transaldolase (TALA), EC 2.2.1.2
   Glyceraldehyde 3-phosphate + Sedoheptulose 7-phosphate <=> D-Erythrose 4-phosphate + D-Fructose 6-phosphate  (cytosol)
   Genes: 12633_01674

6. transketolase (TKT2), EC 2.2.1.1
   D-Erythrose 4-phosphate + D-Xylulose 5-phosphate <=> D-Fructose 6-phosphate + Glyceraldehyde 3-phosphate  (cytosol)
   Genes: PP_4965

7. transketolase (TKT1), EC 2.2.1.1
   Alpha-D-Ribose 5-phosphate + D-Xylulose 5-phosphate <=> Glyceraldehyde 3-phosphate + Sedoheptulose 7-phosphate  (cytosol)
   Genes: PP_4965

8. phosphogluconate dehydrogenase (GND), EC 1.1.1.44
   6-Phospho-D-gluconate + NADP+ => CO2 + NADPH + D-Ribulose 5-phosphate  (cytosol)
   Genes: PP_4043

9. ribulose 5 phosphate 3 epimerase (RPE), EC 5.1.3.1
   D-Ribulose 5-phosphate <=> D-Xylulose 5-phosphate  (cytosol)
   Genes: PP_0415

10. ribose 5 phosphate isomerase (RPI), EC 5.3.1.6
   Alpha-D-Ribose 5-phosphate <=> D-Ribulose 5-phosphate  (cytosol)
   Genes: PP_5150 or 12633_05269